Valine, leucine, and isoleucine metabolism in Acinetobacter baumannii ABNIH14
Subsystem of AGORA2 Acinetobacter baumannii ABNIH14, a genome-scale metabolic model of Acinetobacter baumannii ABNIH14, version 2.01. It holds 36 reactions and 45 genes.

1. 3-hydroxyisobutyryl-CoA hydrolase (3HBCOAHL), EC 3.1.2.4
   (S)-3-Hydroxyisobutyryl-CoA + H2O => 3-hydroxy-2-methylpropanoate + CoA + H+  (cytosol)
   Genes: ABNIH14_RS33080 or ABNIH14_RS35230

2. 3 hydroxyisobutyrate dehydrogenase (HIBD), EC 1.1.1.31
   3-hydroxy-2-methylpropanoate + NAD+ => 2-methyl-3-oxopropanoate + H+ + NADH  (cytosol)
   Genes: ABNIH14_RS33100 or (ABNIH14_RS24655 or ABNIH14_RS26075 or ABNIH14_RS38835 or ABNIH14_RS23110 or ABNIH14_RS31575)

3. methylmalonate-semialdehyde dehydrogenase (MMSAD1), EC 1.2.1.27
   2-methyl-3-oxopropanoate + CoA + NAD+ => CO2 + NADH + Propanoyl-CoA  (cytosol)
   Genes: ABNIH14_RS20480 or ABNIH14_RS33105 or ABNIH14_RS21895

4. acyl-CoA dehydrogenase (Isobutiryl-CoA) (ACOADH2), EC 1.3.8.1
   2 isobutyryl-CoA(4-) + O2 => 2 2-Methylprop-2-enoyl-CoA + 2 H2O  (cytosol)
   Genes: ABNIH14_RS24670 or ABNIH14_RS24615 or ABNIH14_RS26080 or ABNIH14_RS33090

5. 2-Methylpropanoyl-coa[c]:(acceptor) 2,3-oxidoreductase (IBCOAMPO), EC 1.3.8.1, 1.3.8.7, 1.3.99.12
   FAD + isobutyryl-CoA(4-) <=> 2-Methylprop-2-enoyl-CoA + FADH2  (cytosol)
   Genes: ABNIH14_RS34030

6. dihydroxy-acid dehydratase (2,3-dihydroxy-3-methylbutanoate) (DHAD1), EC 4.2.1.9
   (R)-2,3-Dihydroxy-3-methylbutanoate => 3-methyl-2-oxobutanoate + H2O  (cytosol)
   Genes: 1094478.3.3159.peg

7. 3-methyl-2-oxobutanoate synthase (3MOBS), EC 2.3.3.13, 4.1.3.12
   3-Carboxy-3-hydroxy-4-methylpentanoate + CoA + H+ <=> 3-methyl-2-oxobutanoate + Acetyl-CoA + H2O  (cytosol)
   Genes: 1094478.3.2892.peg

8. Valine Transaminase (VALTA), EC 2.6.1.42, 2.6.1.6
   2-Oxoglutarate + L-valine <=> 3-methyl-2-oxobutanoate + L-glutamate  (cytosol)
   Genes: 1094478.3.580_18.peg

9. Isoleucine Transaminase (ILETA), EC 2.6.1.42
   2-Oxoglutarate + L-isoleucine <=> 3-methyl-2-oxopentanoate + L-glutamate  (cytosol)
   Genes: 1094478.3.580_18.peg

10. 2-oxoisovalerate dehydrogenase (acylating; 3-methyl-2-oxopentanoate) (OIVD3), EC 1.2.1.25
   3-methyl-2-oxopentanoate + CoA + NAD+ => 2-methylbutanoyl-CoA(4-) + CO2 + NADH  (cytosol)

11. (S)-2-methylbutanoyl-coa[c]:acceptor 2,3-oxidoreductase (2MECOAOX), EC 1.3.8.1, 1.3.8.7, 1.3.99.12
   2-methylbutanoyl-CoA(4-) + FAD <=> 2-methylcrotonoyl-CoA(4-) + FADH2  (cytosol)
   Genes: ABNIH14_RS34030

12. (S)-2-methylbutanoyl-CoA:oxygen 2,3-oxidoreductase (ACOAD20), EC 1.3.8.1
   2 2-methylbutanoyl-CoA(4-) + O2 => 2 2-methylcrotonoyl-CoA(4-) + 2 H2O  (cytosol)
   Genes: (ABNIH14_RS22390 or ABNIH14_RS25425 or ABNIH14_RS22110 or ABNIH14_RS38000 or ABNIH14_RS24395 or ABNIH14_RS26710) or (ABNIH14_RS24615 or ABNIH14_RS26080 or ABNIH14_RS24670 or ABNIH14_RS33090)

13. Leucine Transaminase (LEUTA), EC 2.6.1.42, 2.6.1.6, 2.6.1.67
   2-Oxoglutarate + L-leucine <=> 4-methyl-2-oxopentanoate + L-glutamate  (cytosol)
   Genes: 1094478.3.580_18.peg

14. 2-oxoisovalerate dehydrogenase (acylating; 4-methyl-2-oxopentaoate) (OIVD1r), EC 1.2.1.25
   4-methyl-2-oxopentanoate + CoA + NAD+ <=> CO2 + Isovaleryl-CoA + NADH  (cytosol)

15. 3-Methylbutanoyl-CoA:(acceptor) 2,3-oxidoreductase (ACOAD8), EC 1.3.8.4
   FAD + Isovaleryl-CoA <=> 3-methylbut-2-enoyl-CoA(4-) + FADH2  (cytosol)
   Genes: ABNIH14_RS24745

16. Methylcrotonyl-CoA carboxylase (MCCCr), EC 6.4.1.4
   3-methylbut-2-enoyl-CoA(4-) + ATP + Bicarbonate <=> trans-3-methylglutaconyl-CoA(5-) + ADP + H+ + phosphate  (cytosol)
   Genes: ABNIH14_RS24730 or (unknown gene and ABNIH14_RS24740)

17. (S)-3-Hydroxy-3-methylglutaryl-CoA hydro-lyase (MGCOAH), EC 4.2.1.18
   Hydroxymethylglutaryl-CoA <=> trans-3-methylglutaconyl-CoA(5-) + H2O  (cytosol)
   Genes: ABNIH14_RS24735

18. (2R,3S)-3-methylmalate:NAD+ oxidoreductase (IPMD2)
   D-erythro-3-Methylmalate + NAD+ => 2-Oxobutanoate + CO2 + NADH  (cytosol)
   Genes: 1094478.3.1285.peg

19. (S)-2-Aceto-2-hydroxybutanoate pyruvate-lyase (carboxylating) (ACHBPL), EC 2.2.1.6
   2-Oxobutanoate + Hydroxy ethyl Thiamin diphosphate <=> (S)-2-Aceto-2-hydroxybutanoate + Thiamine diphosphate  (cytosol)
   Genes: 1094478.3.1943_7.peg or 1094478.3.1944_6.peg

20. (S)-2-Aceto-2-hydroxybutanoate isomerase (2AHBUTI), EC 1.1.1.86, 5.4.99.3
   (S)-2-Aceto-2-hydroxybutanoate <=> (R)-3-Hydroxy-3-methyl-2-oxopentanoate  (cytosol)
   Genes: ABNIH14_RS30290

21. (R)-2,3-Dihydroxy-3-methylpentanoate:NADP+ oxidoreductase (23DHMPO), EC 1.1.1.86
   (R)-2,3-Dihydroxy-3-methylpentanoate + NADP+ <=> (R)-3-Hydroxy-3-methyl-2-oxopentanoate + H+ + NADPH  (cytosol)
   Genes: ABNIH14_RS30290

22. ketol-acid reductoisomerase (2-Acetolactate) (KARA2), EC 1.1.1.86
   (S)-2-Aceto-2-hydroxybutanoate + H+ + NADPH <=> (R)-2,3-Dihydroxy-3-methylpentanoate + NADP+  (cytosol)
   Genes: 1094478.3.1942.peg

23. Dihydroxy-acid dehydratase (2,3-dihydroxy-3-methylpentanoate) (DHAD2), EC 4.2.1.9
   (R)-2,3-Dihydroxy-3-methylpentanoate => 3-methyl-2-oxopentanoate + H2O  (cytosol)
   Genes: 1094478.3.3159.peg

24. pyruvatethiamin diphosphate acetaldehydetransferase (ACLS_a), EC 2.2.1.6
   H+ + Pyruvate + Thiamine diphosphate => CO2 + Hydroxy ethyl Thiamin diphosphate  (cytosol)
   Genes: ABNIH14_RS20675 or (ABNIH14_RS30300 and ABNIH14_RS30295) or ABNIH14_RS24995

25. 2-Acetolactate pyruvate-lyase (carboxylating) (ACLS_b), EC 2.2.1.6
   (S)-2-Acetolactate + Thiamine diphosphate <=> Hydroxy ethyl Thiamin diphosphate + Pyruvate  (cytosol)
   Genes: 1094478.3.1943_7.peg or 1094478.3.1944_6.peg

26. Lipoamide synthase (LPAMS), EC 1.2.4.1
   S-Acetyldihydrolipoamide + Thiamine diphosphate => Hydroxy ethyl Thiamin diphosphate + lipoamide  (cytosol)
   Genes: ABNIH14_RS24995

27. 3-isopropylmalate dehydrogenase (EC 1.1.1.85) (IPMDr)
   3-Carboxy-2-hydroxy-4-methylpentanoate + NAD+ <=> 3-Carboxy-4-methyl-2-oxopentanoate + H+ + NADH  (cytosol)
   Genes: 1094478.3.1285.peg

28. 2-Oxo-4-methyl-3-carboxypentanoate decarboxylation (OMCDC), EC 1.1.1.85
   3-Carboxy-4-methyl-2-oxopentanoate + H+ => 4-methyl-2-oxopentanoate + CO2  (cytosol)

29. 3-isopropylmalate dehydratase (IPPMIa), EC 4.2.1.33
   3-Carboxy-2-hydroxy-4-methylpentanoate <=> 2-Isopropylmaleate + H2O  (cytosol)
   Genes: 1094478.3.1287_16.peg or 1094478.3.1288_15.peg

30. 2-isopropylmalate hydratase (IPPMIb), EC 4.2.1.33
   2-Isopropylmaleate + H2O <=> 3-Carboxy-3-hydroxy-4-methylpentanoate  (cytosol)
   Genes: 1094478.3.1287_16.peg or 1094478.3.1288_15.peg

31. ketol-acid reductoisomerase (2,3-dihydroxy-3-methylbutanoate) (KARA1), EC 1.1.1.86
   (R)-2,3-Dihydroxy-3-methylbutanoate + NADP+ <=> (S)-2-Acetolactate + H+ + NADPH  (cytosol)
   Genes: 1094478.3.1942.peg

32. (S)-2-Acetolactate isomerase (ALACI), EC 5.4.99.3, 1.1.1.86
   (S)-2-Acetolactate <=> 2-Oxo-3-hydroxyisovalerate  (cytosol)
   Genes: 1094478.3.1942.peg

33. ketol-acid reductoisomerase (2,3-dihydroxy-3-methylbutanoate) (KARA3), EC 1.1.1.86
   (R)-2,3-Dihydroxy-3-methylbutanoate + NADP+ <=> 2-Oxo-3-hydroxyisovalerate + H+ + NADPH  (cytosol)
   Genes: 1094478.3.1942.peg

34. 2-Methylacetyl-CoA thiolase (MACCOAT), EC 2.3.1.16
   2-methylacetoacetyl-CoA(4-) + CoA => Acetyl-CoA + Propanoyl-CoA  (cytosol)
   Genes: ABNIH14_RS31185 or ABNIH14_RS23105 or ABNIH14_RS38600 or ABNIH14_RS23060 or ABNIH14_RS38840

35. methylmalonate-semialdehyde dehydrogenase (malonic semialdehyde) (MMSAD3), EC 1.2.1.27
   CoA + 3-oxopropanoate + NAD+ => Acetyl-CoA + CO2 + NADH  (cytosol)
   Genes: ABNIH14_RS21895 or ABNIH14_RS20480 or ABNIH14_RS33105

36. 3-oxoacid CoA-transferase (Succinyl-CoA: acetoacetate) (OCOAT1), EC 2.8.3.5
   Acetoacetate + Succinyl-CoA => Acetoacetyl-CoA + Succinate  (cytosol)